One subsystem of filtered-Reactions.tbl (DriesClose/Validation-PaRMMoSaHN), a genome-scale metabolic model of an organism or community that the file does not name: 12 reactions and 6 genes.

1. ATP:D-fructose 6-phosphotransferase, EC 2.7.1.4
   ATP + D-Fructose => H+ + ADP + D-fructose-6-phosphate  (cytosol)
   Genes: EGBHEG_06255 or EGBHEG_12540

2. D-glucose-6-phosphate aldose-ketose-isomerase, EC 5.3.1.9
   D-glucose-6-phosphate <=> D-fructose-6-phosphate  (cytosol)
   Genes: EGBHEG_08375 or EGBHEG_23370

3. beta-D-Glucose 6-phosphate ketol-isomerase, EC 5.3.1.9
   beta-D-Glucose 6-phosphate <=> D-fructose-6-phosphate  (cytosol)
   Genes: EGBHEG_08375 or EGBHEG_23370

4. alpha-D-Glucose 1-phosphate 1,6-phosphomutase, EC 5.4.2.2, 2.7.5.1
   Glucose-1-phosphate <=> D-glucose-6-phosphate  (cytosol)
   Genes: EGBHEG_23970

5. alpha-D-Glucose 6-phosphate ketol-isomerase, EC 5.3.1.9
   D-glucose-6-phosphate <=> beta-D-Glucose 6-phosphate  (cytosol)
   Genes: EGBHEG_08375 or EGBHEG_23370

6. alpha-D-glucose 1,6-phosphomutase, EC 5.4.2.2, 2.7.5.1
   Glucose-1-phosphate <=> beta-D-Glucose 6-phosphate  (cytosol)
   Genes: EGBHEG_23970

7. D-Ribose 1,5-phosphomutase, EC 5.4.2.7, 2.7.5.6
   Ribose 1-phosphate <=> ribose-5-phosphate  (cytosol)
   Genes: EGBHEG_16090 or EGBHEG_23970

8. alpha-D-Hexose 1-phosphate 1,6-phosphomutase, EC 5.4.2.2, 2.7.5.1
   alpha-D-Hexose 1-phosphate <=> alpha-D-Hexose 6-phosphate  (cytosol)
   Genes: EGBHEG_23970

9. ATP:D-fructose 6-phosphotransferase, EC 2.7.1.4
   ATP + D-Fructose => H+ + ADP + 6-O-phosphonato-beta-D-fructofuranose  (cytosol)
   Genes: EGBHEG_06255 or EGBHEG_12540

10. alpha-D-Glucose 6-phosphate ketol-isomerase, EC 5.3.1.9
   6-O-phosphonato-alpha-D-glucopyranose <=> 6-O-phosphonato-beta-D-fructofuranose  (cytosol)
   Genes: EGBHEG_08375 or EGBHEG_23370

11. D-Ribose 1,5-phosphomutase, EC 5.4.2.7, 2.7.5.6
   Ribose 1-phosphate <=> alpha-D-Ribose 5-phosphate  (cytosol)
   Genes: EGBHEG_16090 or EGBHEG_23970

12. ATP:D-fructose 6-phosphotransferase, EC 2.7.1.4
   ATP + FRUCTOSE => H+ + ADP + 6-O-phosphonato-beta-D-fructofuranose  (cytosol)
   Genes: EGBHEG_06255 or EGBHEG_12540

Genes: EGBHEG_06255, EGBHEG_12540, EGBHEG_08375, EGBHEG_23370, EGBHEG_23970, EGBHEG_16090

Subsystem: sucrose degradation IV (sucrose phosphorylase)